36834.9 (emmamglass/ProbioticsAndWomensHealth): Drug metabolism - other enzymes
Organism: Clostridium celatum
10 reactions and 16 genes.
The model file names no subsystems; reactions are grouped by the subsystem or pathway that their identifiers have in BiGG, VMH, KEGG or MetaCyc, so a group may be only a fragment of its pathway.
The model names genes by KEGG entries, such as cbt:CLH_0593. These are probably homologs, not this organism's own genes.

1. 5,6-dihydro-5-fluorouracil amidohydrolase, EC 3.5.2.2
   5-Fluorodihydrouracil + H2O <=> 2-Fluoro-3-ureidopropionic acid + H+  (cytosol)
   Genes: cbt:CLH_0593 or cbol:CGC65_20565

2. 5'-deoxy-5-fluorocytidine aminohydrolase, EC 3.5.4.5
   5'-Deoxy-5-fluorocytidine + H2O + H+ <=> Doxifluridine + NH3  (cytosol)
   Genes: cchv:BTM20_05425 or clt:CM240_1765

3. ATP:5-fluorodeoxyuridine 5'-phosphotransferase, EC 2.7.1.21
   Floxuridine + ATP <=> 5-Fluorodeoxyuridine monophosphate + ADP + H+  (cytosol)
   Genes: cchv:BTM20_12170

4. ATP:5-fluorouridine 5'-phosphotransferase, EC 2.7.1.48
   5-Fluorouridine + ATP <=> 5-Fluorouridine monophosphate + ADP + H+  (cytosol)
   Genes: cchv:BTM20_11540 or cchv:BTM20_06410

5. 6-Methylthiopurine 5'-Monophosphate Ribonucleotide:Diphosphate Phospho-D-Ribosyltransferase, EC 2.4.2.8
   6-Methylmercaptopurine + PRPP <=> 6-Methylthioinosine-5'-monophosphate + PPi + H+  (cytosol)
   Genes: cia:BEN51_03235 or ctae:BGI42_00750

6. 6-Thioinosine 5'-Monophosphate:Diphosphate Phospho-D-Ribosyltransferase, EC 2.4.2.8
   Mercaptopurine + PRPP <=> 6-Thioinosine 5'-monophosphate + PPi + H+  (cytosol)
   Genes: cia:BEN51_03235 or ctae:BGI42_00750

7. 6-thioinosine 5'-monophosphate:NAD+ oxidoreductase, EC 1.1.1.205
   6-Thioinosine 5'-monophosphate + H2O + NAD <=> 6-Thioxanthine 5'-monophosphate + NADH + H+  (cytosol)
   Genes: cpe:CPE2276 or mig:Metig_1011 or scr:SCHRY_v1c10240 or mja:MJ_1616 or pya:PYCH_13820

8. 6-Thioxanthine 5'-Monophosphate:L-Glutamine Amido-Ligase (Amp-Forming), EC 6.3.5.2
   6-Thioxanthine 5'-monophosphate + H2O + ATP + L-Glutamine <=> 6-Thioguanosine monophosphate + PPi + AMP + L-Glutamate + 3 H+  (cytosol)
   Genes: cbut:ATN24_03210

9. 6-Thioguanosine Monophosphate:Diphosphate Phospho-D-Ribosyltransferase, EC 2.4.2.8
   Thioguanine + PRPP <=> PPi + H+ + 6-Thioguanosine monophosphate  (cytosol)
   Genes: cia:BEN51_03235 or ctae:BGI42_00750

10. SN38 glucuronide glucuronosohydrolase, EC 3.2.1.31
   SN-38G + H2O <=> SN-38 + beta-D-Glucuronic acid  (cytosol)
   Genes: cpe:CPE0147